One subsystem of Lactobacillus brevis strain TMW 1.2111 (Tjmoutinho/Lactobacillus), a genome-scale metabolic model of Levilactobacillus brevis: 6 reactions and 6 genes.
The model file names no subsystems; reactions are grouped by the subsystem or pathway that their identifiers have in BiGG, VMH, KEGG or MetaCyc, so a group may be only a fragment of its pathway.

1. acetyl-CoA:L-serine O-acetyltransferase, EC 2.3.1.30
   Acetyl-CoA + L-Serine → CoA + O-Acetyl-L-serine  (cytosol)
   Genes: 1580__SBML_DOTxSBML_DOT__peg_._2592

2. Methylthioadenosine methylthioribohydrolase, EC 3.2.2.16, 3.2.2.9
   H2O + 5-Methylthioadenosine ⇌ Adenine + 5-Methylthio-D-ribose  (cytosol)
   Genes: 1580__SBML_DOTxSBML_DOT__peg_._1691 and 1580__SBML_DOTxSBML_DOT__peg_._1691

3. S-Adenosyl-L-homocysteine homocysteinylribohydrolase, EC 3.2.2.9
   H2O + S-Adenosyl-homocysteine ⇌ Adenine + S-Ribosylhomocysteine  (cytosol)
   Genes: 1580__SBML_DOTxSBML_DOT__peg_._1691 and 1580__SBML_DOTxSBML_DOT__peg_._1691

4. ATP:L-methionine S-adenosyltransferase, EC 2.5.1.6
   H2O + ATP + L-Methionine → Phosphate + PPi + S-Adenosyl-L-methionine + H+  (cytosol)
   Genes: 1580__SBML_DOTxSBML_DOT__peg_._1847

5. 3-Mercaptolactate:NAD+ oxidoreductase, EC 1.1.1.27
   NAD + 3-Mercaptolactate ⇌ NADH + H+ + Mercaptopyruvate  (cytosol)
   Genes: 1580__SBML_DOTxSBML_DOT__peg_._1655 or 1580__SBML_DOTxSBML_DOT__peg_._653

6. S-Adenosyl-L-homocysteine hydrolase, EC 3.3.1.1
   H2O + S-Adenosyl-homocysteine ⇌ Homocysteine + Adenosine  (cytosol)
   Genes: 1580__SBML_DOTxSBML_DOT__peg_._1294

Genes: 1580__SBML_DOTxSBML_DOT__peg_._2592, 1580__SBML_DOTxSBML_DOT__peg_._1691, 1580__SBML_DOTxSBML_DOT__peg_._1847, 1580__SBML_DOTxSBML_DOT__peg_._1655, 1580__SBML_DOTxSBML_DOT__peg_._653, 1580__SBML_DOTxSBML_DOT__peg_._1294

Subsystem: Cysteine and methionine metabolism